Valine, leucine, and isoleucine metabolism in Escherichia coli NE098
Subsystem of AGORA2 Escherichia coli NE098, a genome-scale metabolic model of Escherichia coli NE098, version 2.01. It holds 33 reactions and 36 genes.

reaction | equation | compartment | EC | gene rule | PMID
acyl-CoA dehydrogenase (Isobutiryl-CoA) | 2 isobutyryl-CoA(4-) + O2 -> 2 2-Methylprop-2-enoyl-CoA + 2 H2O | cytosol | 1.3.8.1 | BC02_RS01970 | -
(2S)-alpha-Leucine 2,3-aminomutase | L-leucine <-> (3R)-beta-Leucine | cytosol | - | BC02_RS16375 | -
dihydroxy-acid dehydratase (2,3-dihydroxy-3-methylbutanoate) | (R)-2,3-Dihydroxy-3-methylbutanoate -> 3-methyl-2-oxobutanoate + H2O | cytosol | 4.2.1.9 | 1005486.3.4742.peg | -
3-methyl-2-oxobutanoate synthase | 3-Carboxy-3-hydroxy-4-methylpentanoate + CoA + H+ <-> 3-methyl-2-oxobutanoate + Acetyl-CoA + H2O | cytosol | 2.3.3.13, 4.1.3.12 | 1005486.3.203.peg | -
Valine Transaminase | 2-Oxoglutarate + L-valine <-> 3-methyl-2-oxobutanoate + L-glutamate | cytosol | 2.6.1.42, 2.6.1.6 | 1005486.3.4741_18.peg | -
Valine-pyruvate aminotransferase, reversible | Pyruvate + L-valine <-> 3-methyl-2-oxobutanoate + L-alanine | cytosol | 2.6.1.66 | 1005486.3.4495.peg | -
Isoleucine Transaminase | 2-Oxoglutarate + L-isoleucine <-> 3-methyl-2-oxopentanoate + L-glutamate | cytosol | 2.6.1.42 | 1005486.3.4741_18.peg | -
2-oxoisovalerate dehydrogenase (acylating; 3-methyl-2-oxopentanoate) | 3-methyl-2-oxopentanoate + CoA + NAD+ -> 2-methylbutanoyl-CoA(4-) + CO2 + NADH | cytosol | 1.2.1.25 | - | -
(S)-2-methylbutanoyl-CoA:oxygen 2,3-oxidoreductase | 2 2-methylbutanoyl-CoA(4-) + O2 -> 2 2-methylcrotonoyl-CoA(4-) + 2 H2O | cytosol | 1.3.8.1 | BC02_RS01970 | -
Leucine Transaminase | 2-Oxoglutarate + L-leucine <-> 4-methyl-2-oxopentanoate + L-glutamate | cytosol | 2.6.1.42, 2.6.1.6, 2.6.1.67 | 1005486.3.4741_18.peg | -
2-oxoisovalerate dehydrogenase (acylating; 4-methyl-2-oxopentaoate) | 4-methyl-2-oxopentanoate + CoA + NAD+ <-> CO2 + Isovaleryl-CoA + NADH | cytosol | 1.2.1.25 | - | -
3-Methylbutanoyl-CoA:(acceptor) 2,3-oxidoreductase | FAD + Isovaleryl-CoA <-> 3-methylbut-2-enoyl-CoA(4-) + FADH2 | cytosol | 1.3.8.4 | WP_072140844.1 | -
3 hydroxyisobutyrate dehydrogenase | 3-hydroxy-2-methylpropanoate + NAD+ -> 2-methyl-3-oxopropanoate + H+ + NADH | cytosol | 1.1.1.31 | BC02_RS25195 or BC02_RS16735 | -
(2R,3S)-3-methylmalate:NAD+ oxidoreductase | D-erythro-3-Methylmalate + NAD+ -> 2-Oxobutanoate + CO2 + NADH | cytosol | - | 1005486.3.202.peg | -
(S)-2-Aceto-2-hydroxybutanoate pyruvate-lyase (carboxylating) | 2-Oxobutanoate + Hydroxy ethyl Thiamin diphosphate <-> (S)-2-Aceto-2-hydroxybutanoate + Thiamine diphosphate | cytosol | 2.2.1.6 | 1005486.3.207_6.peg or 1005486.3.208_7.peg or 1005486.3.4647_7.peg or 1005486.3.4648_6.peg or 1005486.3.4739_6.peg or 1005486.3.4740_7.peg | -
(S)-2-Aceto-2-hydroxybutanoate isomerase | (S)-2-Aceto-2-hydroxybutanoate <-> (R)-3-Hydroxy-3-methyl-2-oxopentanoate | cytosol | 1.1.1.86, 5.4.99.3 | (BC02_RS24825 or WP_001301798.1) or (WP_001301798.1 or BC02_RS24825) | -
(R)-2,3-Dihydroxy-3-methylpentanoate:NADP+ oxidoreductase | (R)-2,3-Dihydroxy-3-methylpentanoate + NADP+ <-> (R)-3-Hydroxy-3-methyl-2-oxopentanoate + H+ + NADPH | cytosol | 1.1.1.86 | (BC02_RS24825 or WP_001301798.1) or (WP_001301798.1 or BC02_RS24825) | -
ketol-acid reductoisomerase (2-Acetolactate) | (S)-2-Aceto-2-hydroxybutanoate + H+ + NADPH <-> (R)-2,3-Dihydroxy-3-methylpentanoate + NADP+ | cytosol | 1.1.1.86 | 1005486.3.4745.peg | -
Dihydroxy-acid dehydratase (2,3-dihydroxy-3-methylpentanoate) | (R)-2,3-Dihydroxy-3-methylpentanoate -> 3-methyl-2-oxopentanoate + H2O | cytosol | 4.2.1.9 | 1005486.3.4742.peg | -
pyruvatethiamin diphosphate acetaldehydetransferase | H+ + Pyruvate + Thiamine diphosphate -> CO2 + Hydroxy ethyl Thiamin diphosphate | cytosol | 2.2.1.6 | ((BC02_RS24305 or BC02_RS01110 or WP_001301948.1 or BC02_RS24800) and (BC02_RS24795 or BC02_RS24310 or BC02_RS01105)) or (BC02_RS01290 or WP_000003820.1) or (WP_000751612.1 or WP_000168421.1) | -
2-Acetolactate pyruvate-lyase (carboxylating) | (S)-2-Acetolactate + Thiamine diphosphate <-> Hydroxy ethyl Thiamin diphosphate + Pyruvate | cytosol | 2.2.1.6 | 1005486.3.207_6.peg or 1005486.3.208_7.peg or 1005486.3.4647_7.peg or 1005486.3.4648_6.peg or 1005486.3.4739_6.peg or 1005486.3.4740_7.peg | -
acetolactate synthase | H+ + 2 Pyruvate -> (S)-2-Acetolactate + CO2 | cytosol | 2.2.1.6 | WP_000168421.1 or WP_000751612.1 | -
(S)-2-Acetolactate isomerase | (S)-2-Acetolactate <-> 2-Oxo-3-hydroxyisovalerate | cytosol | 5.4.99.3, 1.1.1.86 | 1005486.3.4745.peg | -
ketol-acid reductoisomerase (2,3-dihydroxy-3-methylbutanoate) | (R)-2,3-Dihydroxy-3-methylbutanoate + NADP+ <-> 2-Oxo-3-hydroxyisovalerate + H+ + NADPH | cytosol | 1.1.1.86 | 1005486.3.4745.peg | -
ketol-acid reductoisomerase (2,3-dihydroxy-3-methylbutanoate) | (R)-2,3-Dihydroxy-3-methylbutanoate + NADP+ <-> (S)-2-Acetolactate + H+ + NADPH | cytosol | 1.1.1.86 | 1005486.3.4745.peg | -
Lipoamide synthase | S-Acetyldihydrolipoamide + Thiamine diphosphate -> Hydroxy ethyl Thiamin diphosphate + lipoamide | cytosol | 1.2.4.1 | BC02_RS01290 or WP_000003820.1 | -
3-isopropylmalate dehydrogenase (EC 1.1.1.85) | 3-Carboxy-2-hydroxy-4-methylpentanoate + NAD+ <-> 3-Carboxy-4-methyl-2-oxopentanoate + H+ + NADH | cytosol | 1.1.1.85 | 1005486.3.202.peg | -
2-Oxo-4-methyl-3-carboxypentanoate decarboxylation | 3-Carboxy-4-methyl-2-oxopentanoate + H+ -> 4-methyl-2-oxopentanoate + CO2 | cytosol | 1.1.1.85 | - | -
3-isopropylmalate dehydratase | 3-Carboxy-2-hydroxy-4-methylpentanoate <-> 2-Isopropylmaleate + H2O | cytosol | 4.2.1.33 | 1005486.3.200_16.peg or 1005486.3.201_15.peg | -
2-isopropylmalate hydratase | 2-Isopropylmaleate + H2O <-> 3-Carboxy-3-hydroxy-4-methylpentanoate | cytosol | 4.2.1.33 | 1005486.3.200_16.peg or 1005486.3.201_15.peg | -
2-Methylacetyl-CoA thiolase | 2-methylacetoacetyl-CoA(4-) + CoA -> Acetyl-CoA + Propanoyl-CoA | cytosol | 2.3.1.16 | BC02_RS25190 or BC02_RS16740 | -
Methylmalonyl Coenzyme A Decarboxylase | H+ + (S)-methylmalonyl-CoA(5-) -> CO2 + Propanoyl-CoA | cytosol | 4.1.1.9 | BC02_RS20040 or WP_000122080.1 | -
(2R,3S)-2-methylmalyl-CoA hydro-lyase (2-methylfumaryl-CoA-forming) | L-erythro-3-Methylmalyl-CoA <-> H2O + H+ + Mesaconyl-CoA | cytosol | - | BC02_RS16735 or BC02_RS25195 | -